Organism: Saccharomyces cerevisiae S288C
Source: YMDB

Proteins
Probable 1-acyl-sn-glycerol-3-phosphate acyltransferase (SLC1, YDL052C, P33333); Glycerol-3-phosphate O-acyltransferase 1 (GPT1, YBL011W, P32784); Glycerol-3-phosphate O-acyltransferase 2 (GPT2, YKR067W, P36148); Lysophospholipid acyltransferase (ALE1, YOR175C, Q08548); CDP-diacylglycerol--glycerol-3-phosphate 3-phosphatidyltransferase (PGS1, YCL004W, P25578); Phosphatidate cytidylyltransferase (CDS1, YBR029C, P38221); Cardiolipin synthase (CRD1, YDL142C, Q07560); Lipase 5 (TGL5, YOR081C, Q12043); Lipase 4 (TGL4, YKR089C, P36165); Phosphatidylglycerophosphatase GEP4, mitochondrial (GEP4, YHR100C, P38812); Taz1p (N1NWI7); Cld1p (N1P9W4); Mitochondrial distribution and morphology protein 35 (MDM35, YKL053C-A, O60200); Mitochondrial distribution and morphology protein 10 (MDM10, YAL010C, P18409); Maintenance of mitochondrial morphology protein 1 (MMM1, YLL006W, P41800); Mitochondrial distribution and morphology protein 34 (MDM34, YGL219C, P53083); Phosphatidate cytidylyltransferase, mitochondrial (TAM41, YGR046W, P53230); Protein UPS1, mitochondrial (UPS1, YLR193C, Q05776); Lysophosphatidic acid:oleoyl-CoA acyltransferase 1 (LOA1, YPR139C, Q06508); Mitochondrial distribution and morphology protein 12 (MDM12, YOL009C, Q92328)

Metabolites
Coenzyme A; Glycerol 3-phosphate; Pyrophosphate; LPA(16:0/0:0); Cytidine triphosphate; Palmityl-CoA; Dihydroxyacetone phosphate; Cytidine monophosphate; NADPH; NADP; hexadec-2-enoyl-CoA; palmitoyl-CoA; hydron; water; phosphate; PA(16:0/16:1(9Z)); CL(14:1(9Z)/14:1(9Z)/18:0/24:0); 1-MLCL(0:0/14:1(9Z)/14:1(9Z)/18:0); 2-MLCL(14:1(9Z)/14:1(9Z)/18:0/0:0); CDP-DG(14:1(9Z)/14:1(9Z)); CDP-DG(18:0/24:0); PA(14:1(9Z)/14:1(9Z)); PGP(16:0/16:0); PG(16:0/16:0); Glycerone phosphate

Reactions of these enzymes among the pathway's metabolites
1. PA(14:1(9Z)/14:1(9Z)) + Hydrogen Ion + Cytidine triphosphate => Pyrophosphate + CDP-DG(14:1(9Z)/14:1(9Z)); enzyme: Phosphatidate cytidylyltransferase (CDS1), Phosphatidate cytidylyltransferase, mitochondrial (TAM41)
2. CDP-DG(14:1(9Z)/14:1(9Z)) + Glycerol 3-phosphate => PGP(16:0/16:0) + Hydrogen Ion + Cytidine monophosphate; enzyme: CDP-diacylglycerol--glycerol-3-phosphate 3-phosphatidyltransferase (PGS1)
3. PGP(16:0/16:0) + water => phosphate + PG(16:0/16:0); enzyme: Phosphatidylglycerophosphatase GEP4, mitochondrial (GEP4)
4. PG(16:0/16:0) + CDP-DG(18:0/24:0) => Cytidine monophosphate + Hydrogen Ion + CL(14:1(9Z)/14:1(9Z)/18:0/24:0); enzyme: Cardiolipin synthase (CRD1)
5. CL(14:1(9Z)/14:1(9Z)/18:0/24:0) => 1-MLCL(0:0/14:1(9Z)/14:1(9Z)/18:0); enzyme: Cld1p (N1P9W4)
6. 2-MLCL(14:1(9Z)/14:1(9Z)/18:0/0:0) => CL(14:1(9Z)/14:1(9Z)/18:0/24:0); enzyme: Taz1p (N1NWI7)

Pathway: Cardiolipin Biosynthesis CL(14:1(9Z)/14:1(9Z)/18:0/24:0) (PW010653)